One subsystem of Model Exported from COBRA Toolbox (emilpaulitz/PCM), a genome-scale metabolic model of Arabidopsis thaliana: 12 reactions and 10 genes.

1. adenylylsulfate sulfohydrolase, EC 3.6.2.1
   H2O, water + Adenosine 5-phosphosulfate + 0.0915814 prot_Q8GUN2 → Adenosine 5-monophosphate + 2 H+, proton + Sulfate  (chloroplast)
   Genes: HIT3
   Note: Imported from aragem model, gpr from Uniprot

2. ATP:adenylylsulfate 3'-phosphotransferase, EC 2.7.1.25
   Adenosine 5-triphosphate + 3 H+, proton + Adenosine 5-phosphosulfate + 0.165483 prot_Q43295 → Adenosine 5-diphosphate + 3'-Phosphoadenylyl sulfate  (chloroplast)
   Genes: APK
   Note: Imported from aragem model, gpr from Uniprot

3. ATP:adenylylsulfate 3'-phosphotransferase, EC 2.7.1.25
   Adenosine 5-triphosphate + 3 H+, proton + Adenosine 5-phosphosulfate + 0.17765 prot_O49196 → Adenosine 5-diphosphate + 3'-Phosphoadenylyl sulfate  (chloroplast)
   Genes: AKN2
   Note: Imported from aragem model, gpr from Uniprot

4. ATP:adenylylsulfate 3'-phosphotransferase, EC 2.7.1.25
   Adenosine 5-triphosphate + 3 H+, proton + Adenosine 5-phosphosulfate + 0.18925 prot_Q84JF0 → Adenosine 5-diphosphate + 3'-Phosphoadenylyl sulfate  (chloroplast)
   Genes: APK4
   Note: Imported from aragem model, gpr from Uniprot

5. succinyl-CoA:L-homoserine O-succinyltransferase (reversible), EC 2.3.1.46
   4 H+, proton + O-Succinyl-L-homoserine + CoA + 0.306794 prot_standard → Succinyl-CoA + Homoserine  (chloroplast)

6. succinyl-CoA:L-homoserine O-succinyltransferase, EC 2.3.1.46
   Succinyl-CoA + Homoserine + 0.306794 prot_standard → 4 H+, proton + O-Succinyl-L-homoserine + CoA  (chloroplast)

7. acetyl-CoA:L-serine O-acetyltransferase, EC 2.3.1.30
   [FA0705] CoA 2:0 [Acetyl coenzyme A] + Serine + 0.0040775 prot_Q42588 → O-Acetyl-L-serine + CoA  (chloroplast)
   Genes: SERAT2;1

8. O3-acetyl-L-serine:hydrogen-sulfide 2-amino-2-carboxyethyltransferase;, EC 2.5.1.47
   O-Acetyl-L-serine + Hydrosulfide + 0.0498755 prot_P47999 → Acetate + Cysteine  (chloroplast)
   Genes: OASB

9. O3-acetyl-L-serine:hydrogen-sulfide 2-amino-2-carboxyethyltransferase;, EC 2.5.1.47
   O-Acetyl-L-serine + Hydrosulfide + 0.0516774 prot_O22682 → Acetate + Cysteine  (chloroplast)
   Genes: CS26

10. acetyl-CoA:L-serine O-acetyltransferase, EC 2.3.1.30
   [FA0705] CoA 2:0 [Acetyl coenzyme A] + Serine + 0.00508583 prot_Q39218 → O-Acetyl-L-serine + CoA  (chloroplast)
   Genes: SERAT2;2

11. thiosulfate:cyanide sulfurtranserase, EC 2.8.1.1
   Cyanide ion + Thiosulfate + 1.08756 prot_O64530 → Sulfite + Thiocyanate  (chloroplast)
   Genes: MST1
   Note: Imported from aragem model, gpr from Uniprot

12. thiosulfate:cyanide sulfurtranserase, EC 2.8.1.1
   Cyanide ion + Thiosulfate + 0.329076 prot_Q39129 → Sulfite + Thiocyanate  (chloroplast)
   Genes: STR16
   Note: Imported from aragem model, gpr from Uniprot

Subsystem: Sulfur metabolism